KBase model GCF_001315015.1: Nicotinate and nicotinamide metabolism
Organism: Azospirillum brasilense
14 reactions and 20 genes.
The model file names no subsystems; reactions are grouped by the subsystem or pathway that their identifiers have in BiGG, VMH, KEGG or MetaCyc, so a group may be only a fragment of its pathway.

1. Nicotinamide ribonucleotide phosphohydrolase (rxn01670_c0), EC 3.1.3.5
   H2O + Nicotinamide ribonucleotide → Phosphate + N-Ribosylnicotinamide  (cytosol)
   Genes: AMK58_RS20835 and AMK58_RS07525 and AMK58_RS14885
   KEGG R02323

2. N-Ribosylnicotinamide:orthophosphate ribosyltransferase (rxn01646_c0), EC 2.4.2.1
   Phosphate + N-Ribosylnicotinamide ⇌ H+ + Nicotinamide + Ribose 1-phosphate  (cytosol)
   Genes: AMK58_RS05605
   KEGG R02294

3. Nicotinamide amidohydrolase (rxn00938_c0), EC 3.5.1.19, 3.5.1.4
   H2O + Nicotinamide → NH3 + Niacin  (cytosol)
   Genes: AMK58_RS27220
   KEGG R01268

4. Nicotinate D-ribonucleoside:orthophosphate ribosyltransferase (rxn01647_c0), EC 2.4.2.1
   Phosphate + Nicotinate D-ribonucleoside ⇌ H+ + Niacin + Ribose 1-phosphate  (cytosol)
   Genes: AMK58_RS05605
   KEGG R02295

5. Nicotinate D-ribonucleotide:diphosphate phosphoribosyltransferase (rxn01265_c0), EC 2.4.2.11
   PPi + Nicotinate ribonucleotide ⇌ PRPP + Niacin  (cytosol)
   Genes: AMK58_RS08595
   KEGG R01724

6. Nicotinate-nucleotide:pyrophosphate phosphoribosyltransferase (carboxylating) (rxn02402_c0), EC 2.4.2.19
   H+ + PRPP + Quinolinate → CO2 + PPi + Nicotinate ribonucleotide  (cytosol)
   Genes: AMK58_RS21295
   KEGG R03348

7. Nicotinate D-ribonucleotide phosphohydrolase (rxn02400_c0), EC 3.1.3.5
   H2O + Nicotinate ribonucleotide → Phosphate + Nicotinate D-ribonucleoside  (cytosol)
   Genes: AMK58_RS20835 and AMK58_RS07525 and AMK58_RS14885
   KEGG R03346

8. ATP:nicotinamide-nucleotide adenylyltransferase (rxn02155_c0), EC 2.7.7.1, 2.7.7.18
   ATP + Nicotinate ribonucleotide ⇌ PPi + Deamido-NAD  (cytosol)
   Genes: AMK58_RS11715
   KEGG R03005

9. Deamido-NAD+:L-glutamine amido-ligase (AMP-forming) (rxn00190_c0), EC 6.3.5.1
   H2O + ATP + L-Glutamine + Deamido-NAD → NAD + PPi + AMP + L-Glutamate + 2 H+  (cytosol)
   Genes: AMK58_RS11570 and AMK58_RS14230
   KEGG R00257

10. deamido-NAD+:ammonia ligase (AMP-forming) (rxn00138_c0), EC 6.3.1.5, 6.3.5.1
   ATP + NH3 + Deamido-NAD → NAD + PPi + AMP + 2 H+  (cytosol)
   Genes: AMK58_RS11570 and AMK58_RS14230 and AMK58_RS20605
   KEGG R00189

11. NADPH:NAD+ oxidoreductase (B-specific) (rxn00083_c0), EC 1.6.1.1, 1.6.1.2, 1.6.1.3
   NAD + NADPH ⇌ NADH + NADP  (cytosol)
   Genes: (AMK58_RS06895 and AMK58_RS05385 and AMK58_RS05380 and AMK58_RS06900) or (AMK58_RS05390 and AMK58_RS06905)
   KEGG R00112

12. ATP:NAD+ 2'-phosphotransferase (rxn00077_c0), EC 2.7.1.23
   ATP + NAD ⇌ NADP + ADP + H+  (cytosol)
   Genes: AMK58_RS03705
   KEGG R00104

13. L-aspartate:oxygen oxidoreductase (rxn00338_c0), EC 1.4.3.16
   O2 + L-Aspartate → H2O2 + H+ + Iminoaspartate  (cytosol)
   Genes: AMK58_RS21290
   KEGG R00481

14. glycerone phosphate:iminosuccinate alkyltransferase (cyclizing) (rxn02988_c0), EC 2.5.1.72
   Glycerone-phosphate + Iminoaspartate → 2 H2O + Phosphate + Quinolinate  (cytosol)
   Genes: AMK58_RS21285
   KEGG R04292

Genes: AMK58_RS21285, AMK58_RS20835, AMK58_RS07525, AMK58_RS14885, AMK58_RS11570, AMK58_RS14230, AMK58_RS21295, AMK58_RS27220, AMK58_RS11715, AMK58_RS05605, AMK58_RS06895, AMK58_RS05385, AMK58_RS05380, AMK58_RS06900, AMK58_RS05390, AMK58_RS06905, AMK58_RS08595, AMK58_RS03705, AMK58_RS21290, AMK58_RS20605